One subsystem of KBase model GCF_000696485.1, a genome-scale metabolic model of Halomonas campaniensis: 15 reactions and 13 genes.
The model file names no subsystems; reactions are grouped by the subsystem or pathway that their identifiers have in BiGG, VMH, KEGG or MetaCyc, so a group may be only a fragment of its pathway.

1. ATP:D-ribose 5-phosphotransferase, EC 2.7.1.15
   ATP + D-Ribose <=> ADP + H+ + ribose-5-phosphate  (cytosol)
   Genes: FF32_RS12640

2. D-ribose-5-phosphate aldose-ketose-isomerase, EC 5.3.1.6
   ribose-5-phosphate <=> D-Ribulose5-phosphate  (cytosol)
   Genes: FF32_RS06200

3. D-Ribulose-5-phosphate 3-epimerase, EC 5.1.3.1
   D-Ribulose5-phosphate <=> D-Xylulose5-phosphate  (cytosol)
   Genes: FF32_RS11675

4. Sedoheptulose-7-phosphate:D-glyceraldehyde-3-phosphate glycolaldehyde transferase, EC 2.2.1.1
   Glyceraldehyde3-phosphate + Sedoheptulose7-phosphate <=> ribose-5-phosphate + D-Xylulose5-phosphate  (cytosol)
   Genes: FF32_RS06370

5. ATP:D-ribose-5-phosphate diphosphotransferase, EC 2.7.6.1
   ATP + ribose-5-phosphate <=> AMP + H+ + PRPP  (cytosol)
   Genes: FF32_RS11480

6. D-Ribose 1,5-phosphomutase, EC 5.4.2.2, 5.4.2.7
   Ribose 1-phosphate <=> ribose-5-phosphate  (cytosol)
   Genes: FF32_RS10290

7. 2-Deoxy-D-ribose 1-phosphate 1,5-phosphomutase, EC 5.4.2.7
   deoxyribose-1-phosphate <=> deoxyribose-5-phosphate  (cytosol)
   Genes: FF32_RS10290

8. 2-deoxy-D-ribose-5-phosphate acetaldehyde-lyase (D-glyceraldehyde-3-phosphate-forming), EC 4.1.2.4
   deoxyribose-5-phosphate <=> Acetaldehyde + Glyceraldehyde3-phosphate  (cytosol)
   Genes: FF32_RS10300

9. 2-dehydro-3-deoxy-D-gluconate-6-phosphate D-glyceraldehyde-3-phosphate-lyase, EC 4.1.2.-, 4.1.2.14
   2-Keto-3-deoxy-6-phosphogluconate <=> Pyruvate + Glyceraldehyde3-phosphate  (cytosol)
   Genes: FF32_RS12630

10. sedoheptulose-7-phosphate:D-glyceraldehyde-3-phosphate glyceronetransferase, EC 2.2.1.2
   Glyceraldehyde3-phosphate + Sedoheptulose7-phosphate <=> D-fructose-6-phosphate + D-Erythrose4-phosphate  (cytosol)
   Genes: FF32_RS11950

11. Deoxyribokinase, EC 2.7.1.15
   ADP + H+ + deoxyribose-5-phosphate <=> ATP + Thyminose  (cytosol)
   Genes: FF32_RS12640

12. ATP:D-Gluconate 6-phosphotransferase, EC 2.7.1.12
   ATP + GLCN <=> ADP + H+ + 6-Phospho-D-gluconate  (cytosol)
   Genes: FF32_RS10675

13. 6-Phospho-D-gluconate hydro-lyase(2-dehydro-3-deoxy-6-phospho-D-gluconate-forming), EC 4.2.1.12
   6-Phospho-D-gluconate => H2O + 2-Keto-3-deoxy-6-phosphogluconate  (cytosol)
   Genes: FF32_RS12655

14. beta-D-Glucose-6-phosphate:NADP+ 1-oxoreductase, EC 1.1.1.49
   NADP + beta-D-Glucose 6-phosphate <=> NADPH + H+ + 6-phospho-D-glucono-1-5-lactone  (cytosol)
   Genes: FF32_RS12620

15. 6-Phospho-D-glucono-1,5-lactone lactonohydrolase, EC 3.1.1.31
   H2O + 6-phospho-D-glucono-1-5-lactone => H+ + 6-Phospho-D-gluconate  (cytosol)
   Genes: FF32_RS12625

Subsystem: Pentose phosphate pathway